One subsystem of Pseudomonas_aeruginosa_RSW1_SEED_model (liaochen1988/Source_code_for_Pseudomonas_Metabolomics_Paper), a genome-scale metabolic model of Pseudomonas aeruginosa: 21 reactions and 31 genes.
The model file names no subsystems; reactions are grouped by the subsystem or pathway that their identifiers have in BiGG, VMH, KEGG or MetaCyc, so a group may be only a fragment of its pathway.

1. acetyl CoA L serine O acetyltransferase, EC 2.3.1.30
   Acetyl-CoA + L-Serine -> CoA + O-Acetyl-L-serine  (cytosol_0)
   Genes: fig|287.6644.peg.3510 or fig|287.6644.peg.1236

2. O3 acetyl L serine hydrogen sulfide 2 amino 2 carboxyethyltransferase, EC 2.5.1.47, 2.5.1.65
   H2S + O-Acetyl-L-serine -> Acetate + L-Cysteine  (cytosol_0)
   Genes: (fig|287.6644.peg.2630 or fig|287.6644.peg.3511) or fig|287.6644.peg.4839

3. L Cysteine hydrogen sulfide lyase deaminating pyruvate forming, EC 4.1.99.1, 4.4.1.1, 4.4.1.28
   H2O + L-Cysteine -> NH3 + Pyruvate + H+ + H2S  (cytosol_0)
   Genes: fig|287.6644.peg.463

4. 3-Mercaptopyruvate:cyanide sulfurtransferase, EC 2.8.1.2
   Sulfite + Mercaptopyruvate <-> Pyruvate + H2S2O3  (cytosol_0)
   Genes: fig|287.6644.peg.569

5. 3-sulfolactate bisulfite-lyase, EC 4.4.1.24
   3-Sulfolactate <-> Pyruvate + Sulfite  (cytosol_0)
   Genes: fig|287.6644.peg.5107 or fig|287.6644.peg.6054 or fig|287.6644.peg.1566

6. O acetyl L homoserine acetate lyase L homocysteine forming
   H2S2O3 + O-Acetyl-L-homoserine + trdrd -> Acetate + H+ + Sulfite + Homocysteine + trdox  (cytosol_0)
   Genes: fig|287.6644.peg.1990 or fig|287.6644.peg.5951 or fig|287.6644.peg.4177

7. 5 Methyltetrahydropteroyltri L glutamate L homocysteine S methyltransferase, EC 2.1.1.14
   Homocysteine + 5-Methyltetrahydropteroyltri-L-glutamate <-> L-Methionine + Tetrahydropteroyltri-L-glutamate  (cytosol_0)
   Genes: fig|287.6644.peg.3695

8. ATP L methionine S adenosyltransferase, EC 2.5.1.6
   H2O + ATP + L-Methionine -> Phosphate + PPi + S-Adenosyl-L-methionine + H+  (cytosol_0)
   Genes: fig|287.6644.peg.618

9. S adenosyl L methionine carboxy lyase 5 deoxy 5 adenosyl3 aminopropylmethylsulfonium forming, EC 4.1.1.50
   S-Adenosyl-L-methionine + H+ -> CO2 + S-Adenosylmethioninamine  (cytosol_0)
   Genes: fig|287.6644.peg.725 or fig|287.6644.peg.5683

10. S-Adenosylmethioninamine:putrescine 3-aminopropyltransferase, EC 2.5.1.16
   Putrescine + S-Adenosylmethioninamine -> H+ + 5-Methylthioadenosine + Spermidine  (cytosol_0)
   Genes: fig|287.6644.peg.4048 or fig|287.6644.peg.5684

11. 2-keto-4-methylthiobutyrate transamination, EC 2.6.1.5, 2.6.1.57
   L-Glutamate + 4-methylthio 2-oxobutyrate <-> 2-Oxoglutarate + L-Methionine  (cytosol_0)
   Genes: fig|287.6644.peg.1254

12. 5-Methyltetrahydrofolate:L-homocysteine S-methyltransferase, EC 2.1.1.13
   Homocysteine + 5-Methyltetrahydrofolate <-> L-Methionine + Tetrahydrofolate  (cytosol_0)
   Genes: fig|287.6644.peg.3787

13. S-Adenosyl-L-homocysteine hydrolase, EC 3.3.1.1
   H2O + S-Adenosyl-homocysteine <-> Homocysteine + Adenosine  (cytosol_0)
   Genes: fig|287.6644.peg.496 or (fig|287.6644.peg.1200 or fig|287.6644.peg.4059)

14. O4 succinyl L homoserine hydrogen sulfide S 3 amino 3 carboxypropyltransferase, EC 2.5.1.-, 2.5.1.48
   H2S + O-Succinyl-L-homoserine -> Succinate + Homocysteine  (cytosol_0)
   Genes: fig|287.6644.peg.1990 or fig|287.6644.peg.5951

15. O acetyl L homoserine hydrogen sulfide S 3 amino 3 carboxypropyltransferase, EC 2.5.1.49, 4.2.99.10
   H2S + O-Acetyl-L-homoserine -> Acetate + Homocysteine  (cytosol_0)
   Genes: fig|287.6644.peg.5951 or fig|287.6644.peg.4177 or fig|287.6644.peg.1990

16. S-Methyl-5-thio-D-ribulose-1-phosphate hydro-lyase, EC 4.2.1.109
   methylthioribulose-1-phosphate -> H2O + 2,3-diketo5-methylthio-1-phosphopentane  (cytosol_0)
   Genes: fig|287.6644.peg.4053

17. 2 3 diketo 5 methylthiopentyl 1 phosphate keto enol isomerase, EC 3.1.3.77, 5.3.2.5
   2,3-diketo5-methylthio-1-phosphopentane <-> 2-Hydroxy-3-keto-5-methylthiopentenyl-1-phosphate  (cytosol_0)
   Genes: fig|287.6644.peg.4051

18. 2 hydroxy 5 methylthio 3 oxopent 1 enyl phosphate phosphohydrolase, EC 3.1.3.77, 3.1.3.87
   H2O + 2-Hydroxy-3-keto-5-methylthiopentenyl-1-phosphate -> Phosphate + 1,2-dihydroxy-3-keto-5-methylthiopentene  (cytosol_0)
   Genes: fig|287.6644.peg.4051

19. 1 2 dihydroxy 5 methylthiopent 1 en 3 one oxygen oxidoreductase formate forming, EC 1.13.11.54
   O2 + 1,2-dihydroxy-3-keto-5-methylthiopentene -> Formate + 2 H+ + 4-methylthio 2-oxobutyrate  (cytosol_0)
   Genes: fig|287.6644.peg.4052

20. Acetyl-CoA:L-homoserine O-acetyltransferase, EC 2.3.1.31
   Acetyl-CoA + L-Homoserine -> CoA + O-Acetyl-L-homoserine  (cytosol_0)
   Genes: fig|287.6644.peg.452 or fig|287.6644.peg.5279

21. 3-Mercaptolactate:NAD+ oxidoreductase, EC 1.1.1.27
   NAD + 3-Mercaptolactate <-> NADH + H+ + Mercaptopyruvate  (cytosol_0)
   Genes: fig|287.6644.peg.5681 or fig|287.6644.peg.3166

Subsystem: Cysteine and methionine metabolism